A KEGG organism pathway
Organism: Polaromonas naphthalenivorans (Prokaryotes > Bacteria > Betaproteobacteria > Polaromonas)
Genes are placed on KEGG's reference pathway by orthology. The organism may not use every step.

## Reaction sequence 1
Step 1: Pyruvate => (S)-2-Acetolactate. (S)-2-Acetolactate + CO2 <=> 2 Pyruvate (R00226, EC 2.2.1.6). Catalysed by acetolactate synthase I/II/III large subunit: Pnap_1717, Pnap_2213; acetolactate synthase I/III small subunit: Pnap_1718.
Step 2: (S)-2-Acetolactate <=> 3-Hydroxy-3-methyl-2-oxobutanoic acid (R05071, EC 1.1.1.86). Catalysed by ketol-acid reductoisomerase: Pnap_1719.
Step 3: 3-Hydroxy-3-methyl-2-oxobutanoic acid => (R)-2,3-Dihydroxy-3-methylbutanoate. (R)-2,3-Dihydroxy-3-methylbutanoate + NADP+ <=> 3-Hydroxy-3-methyl-2-oxobutanoic acid + NADPH + H+ (R04440, EC 1.1.1.86). Catalysed by ketol-acid reductoisomerase: Pnap_1719.
* Alternative to steps 2-3: (S)-2-Acetolactate => (R)-2,3-Dihydroxy-3-methylbutanoate. (R)-2,3-Dihydroxy-3-methylbutanoate + NADP+ <=> (S)-2-Acetolactate + NADPH + H+ (R04439, EC 1.1.1.86). Catalysed by ketol-acid reductoisomerase: Pnap_1719.
Step 4: (R)-2,3-Dihydroxy-3-methylbutanoate => 3-Methyl-2-oxobutanoic acid. (R)-2,3-Dihydroxy-3-methylbutanoate <=> 3-Methyl-2-oxobutanoic acid + H2O (R04441, EC 4.2.1.9). Catalysed by dihydroxy-acid dehydratase: Pnap_2877.
Step 5: 3-Methyl-2-oxobutanoic acid <=> L-Valine. L-Valine + 2-Oxoglutarate <=> 3-Methyl-2-oxobutanoic acid + L-Glutamate (R01214, EC 2.6.1.42). Catalysed by branched-chain amino acid aminotransferase: Pnap_0147.
Step 6: New starting compound: 2-Oxobutanoate => (S)-2-Aceto-2-hydroxybutanoate. Pyruvate + 2-Oxobutanoate <=> (S)-2-Aceto-2-hydroxybutanoate + CO2 (R08648, EC 2.2.1.6). Catalysed by acetolactate synthase I/II/III large subunit: Pnap_1717, Pnap_2213; acetolactate synthase I/III small subunit: Pnap_1718.
Step 7: (S)-2-Aceto-2-hydroxybutanoate <=> (R)-3-Hydroxy-3-methyl-2-oxopentanoate (R05069, EC 1.1.1.86). Catalysed by ketol-acid reductoisomerase: Pnap_1719.
Step 8: (R)-3-Hydroxy-3-methyl-2-oxopentanoate => (R)-2,3-Dihydroxy-3-methylpentanoate. (R)-2,3-Dihydroxy-3-methylpentanoate + NADP+ <=> (R)-3-Hydroxy-3-methyl-2-oxopentanoate + NADPH + H+ (R05068, EC 1.1.1.86). Catalysed by ketol-acid reductoisomerase: Pnap_1719.
Step 9: (R)-2,3-Dihydroxy-3-methylpentanoate => (S)-3-Methyl-2-oxopentanoic acid. (R)-2,3-Dihydroxy-3-methylpentanoate <=> (S)-3-Methyl-2-oxopentanoic acid + H2O (R05070, EC 4.2.1.9). Catalysed by dihydroxy-acid dehydratase: Pnap_2877.
Step 10: (S)-3-Methyl-2-oxopentanoic acid <=> L-Isoleucine. L-Isoleucine + 2-Oxoglutarate <=> (S)-3-Methyl-2-oxopentanoic acid + L-Glutamate (R02199, EC 2.6.1.42). Catalysed by branched-chain amino acid aminotransferase: Pnap_0147.

## Reaction sequence 2
Step 1: L-Aspartate => 4-Phospho-L-aspartate. ATP + L-Aspartate <=> ADP + 4-Phospho-L-aspartate (R00480, EC 2.7.2.4). Catalysed by aspartate kinase: Pnap_2889.
Step 2: 4-Phospho-L-aspartate => L-Aspartate 4-semialdehyde. L-Aspartate 4-semialdehyde + Orthophosphate + NADP+ <=> 4-Phospho-L-aspartate + NADPH + H+ (R02291, EC 1.2.1.11). Catalysed by aspartate-semialdehyde dehydrogenase: Pnap_3042.
Step 3: L-Aspartate 4-semialdehyde => (2S,4S)-4-Hydroxy-2,3,4,5-tetrahydrodipicolinate. L-Aspartate 4-semialdehyde + Pyruvate <=> (2S,4S)-4-Hydroxy-2,3,4,5-tetrahydrodipicolinate + H2O (R10147, EC 4.3.3.7). Catalysed by 4-hydroxy-tetrahydrodipicolinate synthase: Pnap_1196, Pnap_3437.
Step 4: (2S,4S)-4-Hydroxy-2,3,4,5-tetrahydrodipicolinate => 2,3,4,5-Tetrahydrodipicolinate. 2,3,4,5-Tetrahydrodipicolinate + NAD+ + H2O <=> (2S,4S)-4-Hydroxy-2,3,4,5-tetrahydrodipicolinate + NADH + H+ (R04198, EC 1.17.1.8). Catalysed by 4-hydroxy-tetrahydrodipicolinate reductase: Pnap_3789. Alternatively: 2,3,4,5-Tetrahydrodipicolinate + NADP+ + H2O <=> (2S,4S)-4-Hydroxy-2,3,4,5-tetrahydrodipicolinate + NADPH + H+ (R04199, EC 1.17.1.8). Catalysed by 4-hydroxy-tetrahydrodipicolinate reductase: Pnap_3789.
Step 5: 2,3,4,5-Tetrahydrodipicolinate => N-Succinyl-2-L-amino-6-oxoheptanedioate. Succinyl-CoA + 2,3,4,5-Tetrahydrodipicolinate + H2O <=> CoA + N-Succinyl-2-L-amino-6-oxoheptanedioate (R04365, EC 2.3.1.117). Catalysed by 2,3,4,5-tetrahydropyridine-2,6-dicarboxylate N-succinyltransferase: Pnap_1812.
Step 6: N-Succinyl-2-L-amino-6-oxoheptanedioate => N-Succinyl-LL-2,6-diaminoheptanedioate. N-Succinyl-LL-2,6-diaminoheptanedioate + 2-Oxoglutarate <=> N-Succinyl-2-L-amino-6-oxoheptanedioate + L-Glutamate (R04475, EC 2.6.1.17). Catalysed by acetylornithine/N-succinyldiaminopimelate aminotransferase: Pnap_3011; N-succinyldiaminopimelate aminotransferase: Pnap_1813.
Step 7: N-Succinyl-LL-2,6-diaminoheptanedioate => LL-2,6-Diaminoheptanedioate. N-Succinyl-LL-2,6-diaminoheptanedioate + H2O <=> Succinate + LL-2,6-Diaminoheptanedioate (R02734, EC 3.5.1.18). Catalysed by succinyl-diaminopimelate desuccinylase: Pnap_0353, Pnap_1810.
Step 8: LL-2,6-Diaminoheptanedioate <=> meso-2,6-Diaminoheptanedioate (R02735, EC 5.1.1.7). Catalysed by diaminopimelate epimerase: Pnap_3435.
Step 9: meso-2,6-Diaminoheptanedioate => L-Lysine. meso-2,6-Diaminoheptanedioate <=> L-Lysine + CO2 (R00451, EC 4.1.1.20). Catalysed by diaminopimelate decarboxylase: Pnap_0669.

## Reaction sequence 3
Step 1: 5-Phospho-alpha-D-ribose 1-diphosphate => 1-(5-Phospho-D-ribosyl)-ATP. 1-(5-Phospho-D-ribosyl)-ATP + Diphosphate <=> ATP + 5-Phospho-alpha-D-ribose 1-diphosphate (R01071, EC 2.4.2.17). Catalysed by ATP phosphoribosyltransferase: Pnap_0695; ATP phosphoribosyltransferase regulatory subunit: Pnap_1882.
Step 2: 1-(5-Phospho-D-ribosyl)-ATP => Phosphoribosyl-AMP. 1-(5-Phospho-D-ribosyl)-ATP + H2O <=> Phosphoribosyl-AMP + Diphosphate (R04035, EC 3.6.1.31). Catalysed by phosphoribosyl-ATP pyrophosphohydrolase: Pnap_0703.
Step 3: Phosphoribosyl-AMP => 5-(5-Phospho-D-ribosylaminoformimino)-1-(5-phosphoribosyl)-imidazole-4-carboxamide. Phosphoribosyl-AMP + H2O <=> 5-(5-Phospho-D-ribosylaminoformimino)-1-(5-phosphoribosyl)-imidazole-4-carboxamide (R04037, EC 3.5.4.19). Catalysed by phosphoribosyl-AMP cyclohydrolase: Pnap_0702.
Step 4: 5-(5-Phospho-D-ribosylaminoformimino)-1-(5-phosphoribosyl)-imidazole-4-carboxamide <=> N-(5'-Phospho-D-1'-ribulosylformimino)-5-amino-1-(5''-phospho-D-ribosyl)-4-imidazolecarboxamide (R04640, EC 5.3.1.16). Catalysed by phosphoribosylformimino-5-aminoimidazole carboxamide ribotide isomerase: Pnap_0700.
Step 5: N-(5'-Phospho-D-1'-ribulosylformimino)-5-amino-1-(5''-phospho-D-ribosyl)-4-imidazolecarboxamide => D-erythro-1-(Imidazol-4-yl)glycerol 3-phosphate. N-(5'-Phospho-D-1'-ribulosylformimino)-5-amino-1-(5''-phospho-D-ribosyl)-4-imidazolecarboxamide + L-Glutamine <=> D-erythro-1-(Imidazol-4-yl)glycerol 3-phosphate + 1-(5'-Phosphoribosyl)-5-amino-4-imidazolecarboxamide + L-Glutamate (R04558, EC 4.3.2.10). Catalysed by imidazole glycerol-phosphate synthase subunit HisF: Pnap_0701, Pnap_3123; imidazole glycerol-phosphate synthase subunit HisH: Pnap_0699, Pnap_3124.
Step 6: D-erythro-1-(Imidazol-4-yl)glycerol 3-phosphate => 3-(Imidazol-4-yl)-2-oxopropyl phosphate. D-erythro-1-(Imidazol-4-yl)glycerol 3-phosphate <=> 3-(Imidazol-4-yl)-2-oxopropyl phosphate + H2O (R03457, EC 4.2.1.19). Catalysed by imidazoleglycerol-phosphate dehydratase: Pnap_0698.
Step 7: 3-(Imidazol-4-yl)-2-oxopropyl phosphate => L-Histidinol phosphate. L-Histidinol phosphate + 2-Oxoglutarate <=> 3-(Imidazol-4-yl)-2-oxopropyl phosphate + L-Glutamate (R03243, EC 2.6.1.9). Catalysed by histidinol-phosphate aminotransferase: Pnap_0697, Pnap_2147.
Step 8: L-Histidinol phosphate => L-Histidinol. L-Histidinol phosphate + H2O <=> L-Histidinol + Orthophosphate (R03013, EC 3.1.3.15). Catalysed by histidinol-phosphatase: Pnap_2992.
Step 9: L-Histidinol => L-Histidinal. L-Histidinol + NAD+ <=> L-Histidinal + NADH + H+ (R03012, EC 1.1.1.23). Catalysed by histidinol dehydrogenase: Pnap_0696.
Step 10: L-Histidinal => L-Histidine. L-Histidinal + H2O + NAD+ <=> L-Histidine + NADH + H+ (R01163, EC 1.1.1.23). Catalysed by histidinol dehydrogenase: Pnap_0696.

## Reaction sequence 4
Step 1: Phosphoenolpyruvate + D-Erythrose 4-phosphate => 2-Dehydro-3-deoxy-D-arabino-heptonate 7-phosphate. Phosphoenolpyruvate + D-Erythrose 4-phosphate + H2O <=> 2-Dehydro-3-deoxy-D-arabino-heptonate 7-phosphate + Orthophosphate (R01826, EC 2.5.1.54). Catalysed by 3-deoxy-7-phosphoheptulonate synthase: Pnap_3398, Pnap_4121, Pnap_4700.
Step 2: 2-Dehydro-3-deoxy-D-arabino-heptonate 7-phosphate => 3-Dehydroquinate. 2-Dehydro-3-deoxy-D-arabino-heptonate 7-phosphate <=> 3-Dehydroquinate + Orthophosphate (R03083, EC 4.2.3.4). Catalysed by 3-dehydroquinate synthase: Pnap_0679.
Step 3: 3-Dehydroquinate => 3-Dehydroshikimate. 3-Dehydroquinate <=> 3-Dehydroshikimate + H2O (R03084, EC 4.2.1.10). Catalysed by 3-dehydroquinate dehydratase II: Pnap_1559, Pnap_3996.
Step 4: 3-Dehydroshikimate => Shikimate. Shikimate + NADP+ <=> 3-Dehydroshikimate + NADPH + H+ (R02413, EC 1.1.1.25). Catalysed by shikimate dehydrogenase: Pnap_1555, Pnap_3407.
Step 5: Shikimate => Shikimate 3-phosphate. ATP + Shikimate <=> ADP + Shikimate 3-phosphate (R02412, EC 2.7.1.71). Catalysed by shikimate kinase: Pnap_0678.
Step 6: Shikimate 3-phosphate => 5-O-(1-Carboxyvinyl)-3-phosphoshikimate. Phosphoenolpyruvate + Shikimate 3-phosphate <=> Orthophosphate + 5-O-(1-Carboxyvinyl)-3-phosphoshikimate (R03460, EC 2.5.1.19). Catalysed by 3-phosphoshikimate 1-carboxyvinyltransferase: Pnap_2795.
Step 7: 5-O-(1-Carboxyvinyl)-3-phosphoshikimate => Chorismate. 5-O-(1-Carboxyvinyl)-3-phosphoshikimate <=> Chorismate + Orthophosphate (R01714, EC 4.2.3.5). Catalysed by chorismate synthase: Pnap_2745.

## Reaction sequence 5
Step 1: Chorismate => Anthranilate. Chorismate + Ammonia <=> Anthranilate + Pyruvate + H2O (R00985, EC 4.1.3.27). Catalysed by anthranilate synthase component I: Pnap_3654; anthranilate synthase component II: Pnap_3652. Alternatively: Chorismate + L-Glutamine <=> Anthranilate + Pyruvate + L-Glutamate (R00986, EC 4.1.3.27). Catalysed by anthranilate synthase component I: Pnap_3654; anthranilate synthase component II: Pnap_3652.
Step 2: Anthranilate => N-(5-Phospho-D-ribosyl)anthranilate. N-(5-Phospho-D-ribosyl)anthranilate + Diphosphate <=> Anthranilate + 5-Phospho-alpha-D-ribose 1-diphosphate (R01073, EC 2.4.2.18). Catalysed by anthranilate phosphoribosyltransferase: Pnap_3650.
Step 3: N-(5-Phospho-D-ribosyl)anthranilate <=> 1-(2-Carboxyphenylamino)-1-deoxy-D-ribulose 5-phosphate (R03509, EC 5.3.1.24). Catalysed by phosphoribosylanthranilate isomerase: Pnap_3045.
Step 4: 1-(2-Carboxyphenylamino)-1-deoxy-D-ribulose 5-phosphate => Indoleglycerol phosphate. 1-(2-Carboxyphenylamino)-1-deoxy-D-ribulose 5-phosphate <=> Indoleglycerol phosphate + CO2 + H2O (R03508, EC 4.1.1.48). Catalysed by indole-3-glycerol phosphate synthase: Pnap_3649.
Step 5: Indoleglycerol phosphate => L-Tryptophan. L-Serine + Indoleglycerol phosphate <=> L-Tryptophan + D-Glyceraldehyde 3-phosphate + H2O (R02722, EC 4.2.1.20). Catalysed by tryptophan synthase alpha chain: Pnap_3047; tryptophan synthase beta chain: Pnap_3046.

## Reaction sequence 6
Step 1: Glycerone phosphate <=> D-Glyceraldehyde 3-phosphate. D-Glyceraldehyde 3-phosphate <=> Glycerone phosphate (R01015, EC 5.3.1.1). Catalysed by triosephosphate isomerase (TIM): Pnap_1422.
Step 2: D-Glyceraldehyde 3-phosphate <=> 3-Phospho-D-glyceroyl phosphate. D-Glyceraldehyde 3-phosphate + Orthophosphate + NAD+ <=> 3-Phospho-D-glyceroyl phosphate + NADH + H+ (R01061, EC 1.2.1.12). Catalysed by glyceraldehyde 3-phosphate dehydrogenase (phosphorylating): Pnap_1986, Pnap_4055.
Step 3: 3-Phospho-D-glyceroyl phosphate <=> 3-Phospho-D-glycerate. ATP + 3-Phospho-D-glycerate <=> ADP + 3-Phospho-D-glyceroyl phosphate (R01512, EC 2.7.2.3). Catalysed by phosphoglycerate kinase: Pnap_1987, Pnap_3874.
Step 4: 3-Phospho-D-glycerate <=> 2-Phospho-D-glycerate. 2-Phospho-D-glycerate <=> 3-Phospho-D-glycerate (R01518, EC 5.4.2.11). Catalysed by 2,3-bisphosphoglycerate-dependent phosphoglycerate mutase: Pnap_0927; 2,3-bisphosphoglycerate-dependent phosphoglycerate mutase: Pnap_0514.
Step 5: 2-Phospho-D-glycerate <=> Phosphoenolpyruvate. 2-Phospho-D-glycerate <=> Phosphoenolpyruvate + H2O (R00658, EC 4.2.1.11). Catalysed by enolase 1/2/3: Pnap_1183.
Step 6: Phosphoenolpyruvate => Pyruvate. ATP + Pyruvate <=> ADP + Phosphoenolpyruvate (R00200, EC 2.7.1.40). Catalysed by pyruvate kinase: Pnap_3873.

## Reaction sequence 7
Step 1: L-Aspartate => 4-Phospho-L-aspartate. Reaction R00480 (Pnap_2889), as in step 1 of reaction sequence 2.
Step 2: 4-Phospho-L-aspartate => L-Aspartate 4-semialdehyde. Reaction R02291 (Pnap_3042), as in step 2 of reaction sequence 2.
Step 3: L-Aspartate 4-semialdehyde => L-Homoserine. L-Homoserine + NAD+ <=> L-Aspartate 4-semialdehyde + NADH + H+ (R01773, EC 1.1.1.3). Catalysed by homoserine dehydrogenase: Pnap_2231. Alternatively: L-Homoserine + NADP+ <=> L-Aspartate 4-semialdehyde + NADPH + H+ (R01775, EC 1.1.1.3). Catalysed by homoserine dehydrogenase: Pnap_2231.
Step 4: L-Homoserine => O-Phospho-L-homoserine. ATP + L-Homoserine <=> ADP + O-Phospho-L-homoserine (R01771, EC 2.7.1.39). Catalysed by homoserine kinase type II: Pnap_1476.
Step 5: O-Phospho-L-homoserine => L-Threonine. O-Phospho-L-homoserine + H2O <=> L-Threonine + Orthophosphate (R01466, EC 4.2.3.1). Catalysed by threonine synthase: Pnap_2230.

## Reaction sequence 8
Step 1: L-Glutamate => N-Acetyl-L-glutamate. Acetyl-CoA + L-Glutamate <=> CoA + N-Acetyl-L-glutamate (R00259, EC 2.3.1.1). Catalysed by glutamate N-acetyltransferase / amino-acid N-acetyltransferase: Pnap_0739; amino-acid N-acetyltransferase: Pnap_2177.
Step 2: N-Acetyl-L-glutamate => N-Acetyl-L-glutamate 5-phosphate. ATP + N-Acetyl-L-glutamate <=> ADP + N-Acetyl-L-glutamate 5-phosphate (R02649, EC 2.7.2.8). Catalysed by acetylglutamate kinase: Pnap_3479.
Step 3: N-Acetyl-L-glutamate 5-phosphate => N-Acetyl-L-glutamate 5-semialdehyde. N-Acetyl-L-glutamate 5-semialdehyde + Orthophosphate + NADP+ <=> N-Acetyl-L-glutamate 5-phosphate + NADPH + H+ (R03443, EC 1.2.1.38). Catalysed by N-acetyl-gamma-glutamyl-phosphate reductase: Pnap_3954.
Step 4: N-Acetyl-L-glutamate 5-semialdehyde => N-Acetylornithine. N-Acetylornithine + 2-Oxoglutarate <=> N-Acetyl-L-glutamate 5-semialdehyde + L-Glutamate (R02283, EC 2.6.1.11). Catalysed by acetylornithine/N-succinyldiaminopimelate aminotransferase: Pnap_3011.
Step 5: N-Acetylornithine => L-Ornithine. N-Acetylornithine + L-Glutamate <=> L-Ornithine + N-Acetyl-L-glutamate (R02282, EC 2.3.1.35). Catalysed by glutamate N-acetyltransferase / amino-acid N-acetyltransferase: Pnap_0739.

## Reaction sequence 9
Step 1: D-Fructose 6-phosphate + D-Glyceraldehyde 3-phosphate <=> D-Erythrose 4-phosphate + D-Xylulose 5-phosphate (R01067, EC 2.2.1.1). Catalysed by transketolase: Pnap_1984, Pnap_4056, Pnap_4499.
Step 2: D-Erythrose 4-phosphate + D-Fructose 6-phosphate <=> Sedoheptulose 7-phosphate + D-Glyceraldehyde 3-phosphate. Sedoheptulose 7-phosphate + D-Glyceraldehyde 3-phosphate <=> D-Erythrose 4-phosphate + D-Fructose 6-phosphate (R08575, EC 2.2.1.2). Catalysed by transaldolase: Pnap_0654, Pnap_4495.
Step 3: Sedoheptulose 7-phosphate + D-Glyceraldehyde 3-phosphate <=> D-Ribose 5-phosphate + D-Xylulose 5-phosphate (R01641, EC 2.2.1.1). Catalysed by transketolase: Pnap_1984, Pnap_4056, Pnap_4499.
Step 4: D-Xylulose 5-phosphate <=> D-Ribulose 5-phosphate. D-Ribulose 5-phosphate <=> D-Xylulose 5-phosphate (R01529, EC 5.1.3.1). Catalysed by ribulose-phosphate 3-epimerase: Pnap_1981, Pnap_3660.
Step 5: D-Ribulose 5-phosphate <=> D-Ribose 5-phosphate. D-Ribose 5-phosphate <=> D-Ribulose 5-phosphate (R01056, EC 5.3.1.6). Catalysed by ribose 5-phosphate isomerase A: Pnap_2616.

## Reaction sequence 10
Step 1: 3-Phospho-D-glycerate <=> 3-Phosphonooxypyruvate. 3-Phospho-D-glycerate + NAD+ <=> 3-Phosphonooxypyruvate + NADH + H+ (R01513, EC 1.1.1.95). Catalysed by D-3-phosphoglycerate dehydrogenase / 2-oxoglutarate reductase: Pnap_1854, Pnap_1916.
Step 2: 3-Phosphonooxypyruvate <=> O-Phospho-L-serine. O-Phospho-L-serine + 2-Oxoglutarate <=> 3-Phosphonooxypyruvate + L-Glutamate (R04173, EC 2.6.1.52). Catalysed by phosphoserine aminotransferase: Pnap_2792.
Step 3: O-Phospho-L-serine => L-Serine. O-Phospho-L-serine + H2O <=> L-Serine + Orthophosphate (R00582, EC 3.1.3.3). Catalysed by phosphoserine phosphatase: Pnap_2554.

## Reaction sequence 11
Step 1: Chorismate <=> Prephenate (R01715, EC 5.4.99.5). Catalysed by chorismate mutase / prephenate dehydratase: Pnap_2793.
Step 2: Prephenate => Phenylpyruvate. Prephenate <=> Phenylpyruvate + H2O + CO2 (R01373, EC 4.2.1.51). Catalysed by chorismate mutase / prephenate dehydratase: Pnap_2793.
Step 3: Phenylpyruvate => L-Phenylalanine. L-Phenylalanine + 2-Oxoglutarate <=> Phenylpyruvate + L-Glutamate (R00694, EC 2.6.1.57, 2.6.1.9). Catalysed by histidinol-phosphate aminotransferase: Pnap_0697, Pnap_2147; aromatic-amino-acid transaminase: Pnap_1562.

## Reaction sequence 12
Step 1: Chorismate => Prephenate. Reaction R01715 (Pnap_2793), as in step 1 of reaction sequence 11.
Step 2: Prephenate => 3-(4-Hydroxyphenyl)pyruvate. Prephenate + NAD+ <=> 3-(4-Hydroxyphenyl)pyruvate + CO2 + NADH + H+ (R01728, EC 1.3.1.12). Catalysed by prephenate dehydrogenase: Pnap_2794.
Step 3: 3-(4-Hydroxyphenyl)pyruvate => L-Tyrosine. L-Tyrosine + 2-Oxoglutarate <=> 3-(4-Hydroxyphenyl)pyruvate + L-Glutamate (R00734, EC 2.6.1.57, 2.6.1.9). Catalysed by histidinol-phosphate aminotransferase: Pnap_0697, Pnap_2147; aromatic-amino-acid transaminase: Pnap_1562.

## Reaction sequence 13
Step 1: Oxaloacetate + Acetyl-CoA => Citrate. Citrate + CoA <=> Acetyl-CoA + H2O + Oxaloacetate (R00351, EC 2.3.3.1). Catalysed by citrate synthase: Pnap_0845, Pnap_3037.
Step 2: Citrate => Isocitrate. Citrate <=> cis-Aconitate + H2O (R01325, EC 4.2.1.3). Catalysed by aconitate hydratase 2 / 2-methylisocitrate dehydratase: Pnap_3027; aconitate hydratase A / 2-methylisocitrate dehydratase: Pnap_3024. Then: Isocitrate <=> cis-Aconitate + H2O (R01900, EC 4.2.1.3). Catalysed by aconitate hydratase 2 / 2-methylisocitrate dehydratase: Pnap_3027; aconitate hydratase A / 2-methylisocitrate dehydratase: Pnap_3024. Alternatively: Citrate <=> Isocitrate (R01324, EC 4.2.1.3). Catalysed by aconitate hydratase 2 / 2-methylisocitrate dehydratase: Pnap_3027; aconitate hydratase A / 2-methylisocitrate dehydratase: Pnap_3024.
Step 3: Isocitrate => 2-Oxoglutarate. Isocitrate + NADP+ <=> Oxalosuccinate + NADPH + H+ (R01899, EC 1.1.1.42). Catalysed by isocitrate dehydrogenase: Pnap_1930, Pnap_3680. Then: Oxalosuccinate <=> 2-Oxoglutarate + CO2 (R00268, EC 1.1.1.42). Catalysed by isocitrate dehydrogenase: Pnap_1930, Pnap_3680. Alternatively: Isocitrate + NADP+ <=> 2-Oxoglutarate + CO2 + NADPH + H+ (R00267, EC 1.1.1.42). Catalysed by isocitrate dehydrogenase: Pnap_1930, Pnap_3680.

## Reaction sequence 14
Step 1: L-Glutamate => L-Glutamyl 5-phosphate. ATP + L-Glutamate <=> ADP + L-Glutamyl 5-phosphate (R00239, EC 2.7.2.11). Catalysed by glutamate 5-kinase: Pnap_0748.
Step 2: L-Glutamyl 5-phosphate => L-Glutamate 5-semialdehyde. L-Glutamate 5-semialdehyde + Orthophosphate + NADP+ <=> L-Glutamyl 5-phosphate + NADPH + H+ (R03313, EC 1.2.1.41). Catalysed by glutamate-5-semialdehyde dehydrogenase: Pnap_3751.
Step 3: L-Glutamate 5-semialdehyde => (S)-1-Pyrroline-5-carboxylate. L-Glutamate 5-semialdehyde <=> (S)-1-Pyrroline-5-carboxylate + H2O (R03314). Non-enzymatic.
Step 4: (S)-1-Pyrroline-5-carboxylate => L-Proline. L-Proline + NADP+ <=> (S)-1-Pyrroline-5-carboxylate + NADPH + H+ (R01251, EC 1.5.1.2). Catalysed by pyrroline-5-carboxylate reductase: Pnap_0327.

## Reaction sequence 15
Step 1: Carbamoyl phosphate + L-Ornithine => L-Citrulline. Carbamoyl phosphate + L-Ornithine <=> Orthophosphate + L-Citrulline (R01398, EC 2.1.3.3). Catalysed by ornithine carbamoyltransferase: Pnap_3012.
Step 2: L-Citrulline + L-Aspartate => N-(L-Arginino)succinate. ATP + L-Citrulline + L-Aspartate <=> AMP + Diphosphate + N-(L-Arginino)succinate (R01954, EC 6.3.4.5). Catalysed by argininosuccinate synthase: Pnap_1082.
Step 3: N-(L-Arginino)succinate => L-Arginine + Fumarate. N-(L-Arginino)succinate <=> Fumarate + L-Arginine (R01086, EC 4.3.2.1). Catalysed by argininosuccinate lyase: Pnap_3098.

## Reaction sequence 16
Step 1: L-Serine => O-Acetyl-L-serine. L-Serine + Acetyl-CoA <=> O-Acetyl-L-serine + CoA (R00586, EC 2.3.1.30). Catalysed by serine O-acetyltransferase: Pnap_0539, Pnap_1382, Pnap_2311.
Step 2: O-Acetyl-L-serine + Hydrogen sulfide => L-Cysteine. O-Acetyl-L-serine + Hydrogen sulfide <=> L-Cysteine + Acetate (R00897, EC 2.5.1.47). Catalysed by cysteine synthase: Pnap_0562, Pnap_3445.

## Reaction sequence 17 (genes listed for only part of it)
Step 1: L-Aspartate => 4-Phospho-L-aspartate. Reaction R00480 (Pnap_2889), as in step 1 of reaction sequence 2.
Step 2: 4-Phospho-L-aspartate => L-Aspartate 4-semialdehyde. Reaction R02291 (Pnap_3042), as in step 2 of reaction sequence 2.
Step 3: L-Aspartate 4-semialdehyde => L-Homoserine. Reaction R01773 (Pnap_2231), as in step 3 of reaction sequence 7. Alternatively: Reaction R01775 (Pnap_2231), as in step 3 of reaction sequence 7.
Step 4: L-Homoserine => O-Succinyl-L-homoserine. Succinyl-CoA + L-Homoserine <=> CoA + O-Succinyl-L-homoserine (R01777, EC 2.3.1.46). Catalysed by homoserine O-acetyltransferase/O-succinyltransferase: Pnap_4102.
Step 5: O-Succinyl-L-homoserine => L-Cystathionine. Reaction R03260. No gene is listed for this step.
Step 6: From the product of step 3: L-Homoserine => O-Phospho-L-homoserine. Reaction R01771 (Pnap_1476), as in step 4 of reaction sequence 7.
Step 7: O-Phospho-L-homoserine => L-Cystathionine. Reaction R13363. No gene is listed for this step.
Step 8: L-Cystathionine => L-Homocysteine. L-Cystathionine + H2O <=> L-Homocysteine + Ammonia + Pyruvate (R01286, EC 4.4.1.13). Catalysed by cysteine-S-conjugate beta-lyase: Pnap_1885.
Step 9: L-Homocysteine => L-Methionine. 5-Methyltetrahydrofolate + L-Homocysteine <=> Tetrahydrofolate + L-Methionine (R00946, EC 2.1.1.13). Catalysed by 5-methyltetrahydrofolate--homocysteine methyltransferase: Pnap_0115, Pnap_0117.

## Reaction sequence 18 (genes listed for only part of it)
Step 1: Pyruvate => (R)-2-Methylmalate. Reaction R07399. No gene is listed for this step.
Step 2: (R)-2-Methylmalate => 2-Methylmaleate. (R)-2-Methylmalate <=> 2-Methylmaleate + H2O (R03896, EC 4.2.1.35). Catalysed by 3-isopropylmalate/(R)-2-methylmalate dehydratase large subunit: Pnap_3039; 3-isopropylmalate/(R)-2-methylmalate dehydratase small subunit: Pnap_3040.
Step 3: 2-Methylmaleate => D-erythro-3-Methylmalate. 2-Methylmaleate + H2O <=> D-erythro-3-Methylmalate (R03898, EC 4.2.1.35). Catalysed by 3-isopropylmalate/(R)-2-methylmalate dehydratase large subunit: Pnap_3039; 3-isopropylmalate/(R)-2-methylmalate dehydratase small subunit: Pnap_3040.
Step 4: D-erythro-3-Methylmalate => 2-Oxobutanoate. 2-Oxobutanoate + CO2 + NADH + H+ <=> D-erythro-3-Methylmalate + NAD+ (R00994, EC 1.1.1.85). Catalysed by 3-isopropylmalate dehydrogenase: Pnap_3041.

## Reaction sequence 19 (genes listed for only part of it)
Step 1: D-Ribulose 5-phosphate + Formaldehyde <=> D-arabino-Hex-3-ulose 6-phosphate. Reaction R05338. No gene is listed for this step.
Step 2: D-arabino-Hex-3-ulose 6-phosphate <=> D-Fructose 6-phosphate. Reaction R05339. No gene is listed for this step.
Step 3: D-Fructose 6-phosphate <=> D-Fructose 1,6-bisphosphate. ATP + D-Fructose 6-phosphate <=> ADP + D-Fructose 1,6-bisphosphate (R00756, EC 2.7.1.11). Catalysed by 6-phosphofructokinase 2: Pnap_2080; ATP-dependent phosphofructokinase / diphosphate-dependent phosphofructokinase: Pnap_3557.
Step 4: D-Fructose 1,6-bisphosphate <=> D-Glyceraldehyde 3-phosphate. D-Fructose 1,6-bisphosphate <=> Glycerone phosphate + D-Glyceraldehyde 3-phosphate (R01068, EC 4.1.2.13). Catalysed by fructose-bisphosphate aldolase, class II: Pnap_1988, Pnap_3869.

## Further reactions
* L-Threonine => 2-Oxobutanoate. L-Threonine <=> 2-Oxobutanoate + Ammonia (R00996, EC 4.3.1.19). Catalysed by threonine dehydratase: Pnap_0111, Pnap_0644, Pnap_3336.
* L-Methionine => S-Adenosyl-L-methionine. Orthophosphate + Diphosphate + S-Adenosyl-L-methionine <=> ATP + L-Methionine + H2O (R00177, EC 2.5.1.6). Catalysed by S-adenosylmethionine synthetase: Pnap_0660.
* S-Adenosyl-L-homocysteine => S-Ribosyl-L-homocysteine. S-Adenosyl-L-homocysteine + H2O <=> S-Ribosyl-L-homocysteine + Adenine (R00194, EC 3.2.2.9). Catalysed by adenosylhomocysteine nucleosidase: Pnap_3796.
* L-Arginine => L-Ornithine + Urea. L-Arginine + H2O <=> L-Ornithine + Urea (R00551, EC 3.5.3.1). Catalysed by arginase: Pnap_3772.
* Prephenate => L-Arogenate. Oxaloacetate + L-Arogenate <=> L-Aspartate + Prephenate (R01731, EC 2.6.1.57). Catalysed by aromatic-amino-acid transaminase: Pnap_1562.
* L-Arogenate => L-Phenylalanine. L-Arogenate <=> L-Phenylalanine + H2O + CO2 (R00691, EC 4.2.1.51). Catalysed by chorismate mutase / prephenate dehydratase: Pnap_2793.
* D-Ribose 5-phosphate => 5-Phospho-alpha-D-ribose 1-diphosphate. ATP + D-Ribose 5-phosphate <=> AMP + 5-Phospho-alpha-D-ribose 1-diphosphate (R01049, EC 2.7.6.1). Catalysed by ribose-phosphate pyrophosphokinase: Pnap_0899.
* 3-Methyl-2-oxobutanoic acid => alpha-Isopropylmalate. alpha-Isopropylmalate + CoA <=> Acetyl-CoA + 3-Methyl-2-oxobutanoic acid + H2O (R01213, EC 2.3.3.13). Catalysed by 2-isopropylmalate synthase: Pnap_1721.
* alpha-Isopropylmalate => (2R,3S)-3-Isopropylmalate. (2R,3S)-3-Isopropylmalate <=> alpha-Isopropylmalate (R10170, EC 4.2.1.33). Catalysed by 3-isopropylmalate/(R)-2-methylmalate dehydratase large subunit: Pnap_3039; 3-isopropylmalate/(R)-2-methylmalate dehydratase small subunit: Pnap_3040.
* (2R,3S)-3-Isopropylmalate => 4-Methyl-2-oxopentanoate. (2R,3S)-3-Isopropylmalate + NAD+ <=> 4-Methyl-2-oxopentanoate + CO2 + NADH + H+ (R10052, EC 1.1.1.85). Catalysed by 3-isopropylmalate dehydrogenase: Pnap_3041.
* L-Aspartate => L-Asparagine. ATP + L-Aspartate + L-Glutamine + H2O <=> AMP + Diphosphate + L-Asparagine + L-Glutamate (R00578, EC 6.3.5.4). Catalysed by asparagine synthase (glutamine-hydrolysing): Pnap_4494.
* L-Glutamate => L-Glutamine. ATP + L-Glutamate + Ammonia <=> ADP + Orthophosphate + L-Glutamine (R00253, EC 6.3.1.2). Catalysed by glutamine synthetase: Pnap_2780, Pnap_2864.
* L-Glutamine => L-Glutamate. 2 L-Glutamate + NADP+ <=> L-Glutamine + 2-Oxoglutarate + NADPH + H+ (R00114, EC 1.4.1.13). Catalysed by glutamate synthase (NADPH) large chain: Pnap_0683; glutamate synthase (NADPH) small chain: Pnap_0684.
* L-Threonine <=> Glycine. L-Threonine <=> Glycine + Acetaldehyde (R00751, EC 4.1.2.48). Catalysed by threonine aldolase: Pnap_3651.
* Glycine <=> L-Serine. 5,10-Methylenetetrahydrofolate + Glycine + H2O <=> Tetrahydrofolate + L-Serine (R00945, EC 2.1.2.1). Catalysed by glycine hydroxymethyltransferase: Pnap_2907.
* L-Serine => Pyruvate. L-Serine <=> Pyruvate + Ammonia (R00220, EC 4.3.1.19). Catalysed by threonine dehydratase: Pnap_0111, Pnap_0644, Pnap_3336.
* L-Ornithine => L-Proline. L-Ornithine <=> L-Proline + Ammonia (R00671, EC 4.3.1.12). Catalysed by ornithine cyclodeaminase: Pnap_3771.
* 2-Oxoglutarate <=> L-Glutamate. L-Alanine + 2-Oxoglutarate <=> Pyruvate + L-Glutamate (R00258, EC 2.6.1.2). Catalysed by alanine-synthesizing transaminase: Pnap_2232.
* (S)-1-Pyrroline-5-carboxylate => L-Proline. L-Proline + NAD+ <=> (S)-1-Pyrroline-5-carboxylate + NADH + H+ (R01248, EC 1.5.1.2). Catalysed by pyrroline-5-carboxylate reductase: Pnap_0327.
* O-Phospho-L-serine => L-Cysteine. O-Phospho-L-serine + Hydrogen sulfide <=> L-Cysteine + Orthophosphate (R07274, EC 2.5.1.47). Catalysed by cysteine synthase: Pnap_0562, Pnap_3445.
* L-Phenylalanine => L-Tyrosine. Tetrahydrobiopterin + L-Phenylalanine + Oxygen <=> Dihydrobiopterin + L-Tyrosine + H2O (R01795, EC 1.14.16.1). Catalysed by phenylalanine-4-hydroxylase: Pnap_1117.
* O-Acetyl-L-serine => S-Sulfo-L-cysteine. O-Acetyl-L-serine + Thiosulfate <=> S-Sulfo-L-cysteine + Acetate (R03132, EC 2.5.1.144). Catalysed by S-sulfo-L-cysteine synthase (O-acetyl-L-serine-dependent): Pnap_3172.
* L-Histidinol => L-Histidine. L-Histidinol + 2 NAD+ + H2O <=> L-Histidine + 2 NADH + 2 H+ (R01158, EC 1.1.1.23). Catalysed by histidinol dehydrogenase: Pnap_0696.
* L-Leucine <=> 4-Methyl-2-oxopentanoate. L-Leucine + 2-Oxoglutarate <=> 4-Methyl-2-oxopentanoate + L-Glutamate (R01090, EC 2.6.1.42). Catalysed by branched-chain amino acid aminotransferase: Pnap_0147.

The pathway described above: Biosynthesis of amino acids - Polaromonas naphthalenivorans
KEGG pathway pna01230
Class: Pathway map

This map presents a modular architecture of the biosynthesis pathways of twenty amino acids, which may be viewed as consisting of the core part and its extensions. The core part is the KEGG module for conversion of three-carbon compounds from glyceraldehyde-3P to pyruvate, together with the pathways around serine and glycine. This KEGG module is the most conserved one in the KEGG MODULE database and is found in almost all the completely sequenced genomes. The extensions are the pathways containing the reaction modules RM001, RM033, RM032, and RM002 for biosynthesis of branched-chain amino acids (left) and basic amino acids (bottom), and the pathways for biosynthesis of histidine and aromatic amino acids (top right). It is interesting to note that the so-called essential amino acids that cannot be synthesized in human and other organisms generally appear in these extensions. Furthermore, the bottom extension of basic amino acids appears to be most divergent containing multiple pathways for lysine biosynthesis and multiple gene sets for arginine biosynthesis.

## Modules complete in this genome
* Valine/isoleucine biosynthesis, pyruvate => valine / 2-oxobutanoate => isoleucine (M00019)
* Serine biosynthesis, glycerate-3P => serine (M00020)
* Cysteine biosynthesis, serine => cysteine (M00021)
* Shikimate pathway, phosphoenolpyruvate + erythrose-4P => chorismate (M00022)
* Tryptophan biosynthesis, chorismate => tryptophan (M00023)
* Phenylalanine biosynthesis, chorismate => phenylpyruvate => phenylalanine (M00024)
* Tyrosine biosynthesis, chorismate => HPP => tyrosine (M00025)
* Histidine biosynthesis, PRPP => histidine (M00026)
* Ornithine biosynthesis, glutamate => ornithine (M00028)
* Citrate cycle, first carbon oxidation, oxaloacetate => 2-oxoglutarate (M00010)
* Glycolysis, core module involving three-carbon compounds (M00002)
* PRPP biosynthesis, ribose-5P => PRPP (M00005)
* Pentose phosphate pathway, non-oxidative phase, fructose-6P => ribose-5P (M00007)
* Proline biosynthesis, glutamate => proline (M00015)
* Lysine biosynthesis, succinyl-DAP pathway, aspartate => lysine (M00016)
* Threonine biosynthesis, aspartate => homoserine => threonine (M00018)
* Isoleucine biosynthesis, threonine => 2-oxobutanoate => isoleucine (M00570)
* Leucine biosynthesis, 2-oxoisovalerate => 2-oxoisocaproate (M00432)
* Arginine biosynthesis, ornithine => arginine (M00844)
